Organism: Mus musculus
Category: Metabolic
Propagated by homology from PW036095

Summary:
A triglyceride (TG, triacylglycerol, TAG, or triacylglyceride) is an ester derived from glycerol and three fatty acids. Triglycerides are the main constituents of body fat in humans and other animals, as well as vegetable fat. They are also present in the blood to enable the bidirectional transference of adipose fat and blood glucose from the liver, and are a major component of human skin oils (Wikipedia). De novo biosynthesis of triglycerides is also known as the phosphatidic acid pathway, and it is mainly associated with the liver and adipose tissue. All membrane-localized enzymes are coloured dark green in the image. First, dihydroxyacetone phosphate (or glycerone phosphate) from glycolysis is used by the cytosolic enzyme glycerol-3-phosphate dehydrogenase [NAD(+)] to synthesize sn-glycerol 3-phosphate. Second, the mitochondrial outer membrane enzyme glycerol-3-phosphate acyltransferase esterifies an acyl-group to the sn-1 position of sn-glycerol 3-phosphate to form 1-acyl-sn-glycerol 3-phosphate (lysophosphatidic acid or LPA). The next three steps are localized to the endoplasmic reticulum membrane. The enzyme 1-acyl-sn-glycerol-3-phosphate acyltransferase converts LPA into phosphatidic acid (1,2-diacyl-sn-glycerol 3-phosphate) by esterifying an acyl-group to the sn-2 position of the glycerol backbone. Next, magnesium-dependent phosphatidate phosphatase catalyzes the conversion of phosphatidic acid into diacylglycerol. Last, the enzyme diacylglycerol O-acyltransferase synthesizes triacylglycerol from diacylglycerol and a fatty acyl-CoA.

Proteins:
Diacylglycerol O-acyltransferase 1 (Dgat1, Q9Z2A7); Glycerol-3-phosphate acyltransferase 1, mitochondrial (Gpam, Q61586); Phosphatidate phosphatase LPIN1 (Lpin1, Q91ZP3); 1-acyl-sn-glycerol-3-phosphate acyltransferase beta (Agpat2, Q8K3K7); Glycerol-3-phosphate dehydrogenase [NAD(+)], cytoplasmic (Gpd1, P13707)

Metabolites:
Adrenoyl-CoA; Coenzyme A; DG(20:3(8Z,11Z,14Z)/22:2(13Z,16Z)/0:0); Dihomo-gamma-Linolenoyl-CoA; Dihydroxyacetone phosphate; Docosadienoyl-CoA; Glycerol 3-phosphate; Hydrogen Ion; LPA(20:3(8Z,11Z,14Z)/0:0); NAD; NADH; PA(20:3(8Z,11Z,14Z)/22:2(13Z,16Z)); Phosphate; TG(20:3(8Z,11Z,14Z)/22:2(13Z,16Z)/22:4(7Z,10Z,13Z,16Z)); Water

Reactions and transport:
1. NADH + Dihydroxyacetone phosphate + Hydrogen Ion => NAD + Glycerol 3-phosphate; enzyme: Glycerol-3-phosphate dehydrogenase [NAD(+)], cytoplasmic (Gpd1)
2. Dihomo-gamma-Linolenoyl-CoA + Glycerol 3-phosphate => Coenzyme A + LPA(20:3(8Z,11Z,14Z)/0:0); enzyme: Glycerol-3-phosphate acyltransferase 1, mitochondrial (Gpam)
3. Transport: LPA(20:3(8Z,11Z,14Z)/0:0) [Mitochondrial Outer Membrane] => LPA(20:3(8Z,11Z,14Z)/0:0) [Endoplasmic Reticulum Membrane]
4. Docosadienoyl-CoA + LPA(20:3(8Z,11Z,14Z)/0:0) => Coenzyme A + PA(20:3(8Z,11Z,14Z)/22:2(13Z,16Z)); enzyme: 1-acyl-sn-glycerol-3-phosphate acyltransferase beta (Agpat2)
5. Water + PA(20:3(8Z,11Z,14Z)/22:2(13Z,16Z)) => DG(20:3(8Z,11Z,14Z)/22:2(13Z,16Z)/0:0) + Phosphate; enzyme: Phosphatidate phosphatase LPIN1 (Lpin1)
6. DG(20:3(8Z,11Z,14Z)/22:2(13Z,16Z)/0:0) + Adrenoyl-CoA => Coenzyme A + TG(20:3(8Z,11Z,14Z)/22:2(13Z,16Z)/22:4(7Z,10Z,13Z,16Z)); enzyme: Diacylglycerol O-acyltransferase 1 (Dgat1)

Linked pathways:
Glycolysis via Dihydroxyacetone phosphate

References:
PMID 8944226

Pathway: De Novo Triacylglycerol Biosynthesis TG(20:3(8Z,11Z,14Z)/22:2(13Z,16Z)/22:4(7Z,10Z,13Z,16Z)) (SMP0068013, PW069023)